Threonine and Homoserine Biosynthesis in Yersinia pestis Pestoides F
Subsystem of Yersinia_pestis_Pestoides_F_SEED_model (yw595/SEED), a genome-scale metabolic model of Yersinia pestis Pestoides F. It holds 4 reactions and 6 genes.

- NAD + L-Homoserine ⇌ NADH + H+ + L-Aspartate4-semialdehyde in the cytosol. L-Homoserine:NAD+ oxidoreductase (EC 1.1.1.3), encoded by (peg.3124) or (peg.3714).
- H2O + O-Phospho-L-homoserine → Phosphate + H+ + L-Threonine in the cytosol. O-Phospho-L-homoserine phospho-lyase (adding water) (EC 4.2.99.2), encoded by peg.3122.
- ATP + L-Aspartate + H+ ⇌ ADP + 4-Phospho-L-aspartate in the cytosol. ATP:L-aspartate 4-phosphotransferase (EC 2.7.2.4), encoded by (peg.3124) or (peg.359) or (peg.3714).
- NADPH + 4-Phospho-L-aspartate → NADP + Phosphate + L-Aspartate4-semialdehyde in the cytosol. L-Aspartate-4-semialdehyde:NADP+ oxidoreductase (phosphorylating) (EC 1.2.1.11), encoded by (peg.2032) or (peg.3259).

Genes: peg.3124, peg.3714, peg.3122, peg.359, peg.2032, peg.3259